Pathway: Biosynthesis of nucleotide sugars - Malassezia restricta
KEGG pathway mrt01250
Organism: Malassezia restricta (Eukaryotes > Fungi > Basidiomycetes > Malasseziomycetes)
The steps and any description are KEGG's general ones. This genome's genes are matched to them by orthology.
Class: Pathway map

[UDP-GlcNAc biosynthesis, eukaryotes, Fru-6P => UDP-GlcNAc (module M00892, complete in this genome)]
1. D-Fructose 6-phosphate => D-Glucosamine 6-phosphate. L-Glutamine + D-Fructose 6-phosphate <=> L-Glutamate + D-Glucosamine 6-phosphate (R00768, EC 2.6.1.16). Catalysed by glutamine---fructose-6-phosphate transaminase (isomerizing): MRET_3541.
2. D-Glucosamine 6-phosphate => N-Acetyl-D-glucosamine 6-phosphate. Acetyl-CoA + D-Glucosamine 6-phosphate <=> CoA + N-Acetyl-D-glucosamine 6-phosphate (R02058, EC 2.3.1.4). Catalysed by glucosamine-phosphate N-acetyltransferase: MRET_2817.
3. N-Acetyl-D-glucosamine 6-phosphate <=> N-Acetyl-alpha-D-glucosamine 1-phosphate (R08193, EC 5.4.2.3). Catalysed by phosphoacetylglucosamine mutase: MRET_1489.
4. N-Acetyl-alpha-D-glucosamine 1-phosphate => UDP-N-acetyl-alpha-D-glucosamine. UTP + N-Acetyl-alpha-D-glucosamine 1-phosphate <=> Diphosphate + UDP-N-acetyl-alpha-D-glucosamine (R00416, EC 2.7.7.23). Catalysed by UDP-N-acetylglucosamine/UDP-N-acetylgalactosamine diphosphorylase: MRET_1296.

[UDP-Glc biosynthesis, Glc => UDP-Glc (module M00549, complete in this genome)]
1. alpha-D-Glucose => alpha-D-Glucose 6-phosphate. ATP + alpha-D-Glucose <=> ADP + alpha-D-Glucose 6-phosphate (R01786, EC 2.7.1.1). Catalysed by hexokinase: MRET_2854.
2. alpha-D-Glucose 6-phosphate => D-Glucose 1-phosphate. D-Glucose 1-phosphate <=> alpha-D-Glucose 6-phosphate (R00959, EC 5.4.2.2). Catalysed by phosphoglucomutase: MRET_2989.
3. D-Glucose 1-phosphate => UDP-glucose. UTP + D-Glucose 1-phosphate <=> Diphosphate + UDP-glucose (R00289, EC 2.7.7.9). Catalysed by UTP--glucose-1-phosphate uridylyltransferase: MRET_3902.

[GDP-Man biosynthesis, Man => GDP-Man (module M01015, complete in this genome)]
1. D-Mannose => D-Mannose 6-phosphate. ATP + D-Mannose <=> ADP + D-Mannose 6-phosphate (R01326, EC 2.7.1.1). Catalysed by hexokinase: MRET_2854.
2. D-Mannose 6-phosphate <=> D-Mannose 1-phosphate (R01818, EC 5.4.2.8). Catalysed by phosphomannomutase: MRET_1929.
3. D-Mannose 1-phosphate => GDP-mannose. GTP + D-Mannose 1-phosphate <=> Diphosphate + GDP-mannose (R00885, EC 2.7.7.13). Catalysed by mannose-1-phosphate guanylyltransferase: MRET_1244.

[UDP-Gal biosynthesis, Gal => UDP-Gal (module M00554, complete in this genome)]
1. alpha-D-Galactose => alpha-D-Galactose 1-phosphate. ATP + alpha-D-Galactose <=> ADP + alpha-D-Galactose 1-phosphate (R01092, EC 2.7.1.6). Catalysed by galactokinase: MRET_1209.
2. alpha-D-Galactose 1-phosphate => UDP-alpha-D-galactose. UDP-glucose + alpha-D-Galactose 1-phosphate <=> D-Glucose 1-phosphate + UDP-alpha-D-galactose (R00955, EC 2.7.7.12). Catalysed by UDPglucose--hexose-1-phosphate uridylyltransferase: MRET_0244.

[UDP-Galf biosynthesis, UDP-Glc => UDP-Galf (module M01004, complete in this genome)]
1. UDP-glucose <=> UDP-alpha-D-galactose (R00291, EC 5.1.3.2). Catalysed by UDP-glucose 4-epimerase: MRET_0367.
2. UDP-alpha-D-galactose <=> UDP-alpha-D-galactofuranose (R00505, EC 5.4.99.9). Catalysed by UDP-galactopyranose mutase: MRET_2855.

[Further reactions]
D-Fructose 6-phosphate <=> D-Mannose 6-phosphate. D-Mannose 6-phosphate <=> D-Fructose 6-phosphate (R00772, EC 5.3.1.8). Catalysed by mannose-6-phosphate isomerase: MRET_0180.
N-Acetyl-alpha-D-galactosamine 1-phosphate => UDP-N-acetyl-D-galactosamine. UTP + N-Acetyl-alpha-D-galactosamine 1-phosphate <=> Diphosphate + UDP-N-acetyl-D-galactosamine (R10183, EC 2.7.7.83). Catalysed by UDP-N-acetylglucosamine/UDP-N-acetylgalactosamine diphosphorylase: MRET_1296.
UDP-glucose => UDP-glucuronate. UDP-glucose + H2O + 2 NAD+ <=> UDP-glucuronate + 2 NADH + 2 H+ (R00286, EC 1.1.1.22). Catalysed by UDPglucose 6-dehydrogenase: MRET_3557.
alpha-D-Glucose 6-phosphate <=> D-Fructose 6-phosphate (R13199, EC 5.3.1.9). Catalysed by glucose-6-phosphate isomerase: MRET_2338.
D-Fructose => D-Fructose 6-phosphate. ATP + D-Fructose <=> ADP + D-Fructose 6-phosphate (R00760, EC 2.7.1.1). Catalysed by hexokinase: MRET_2854.
D-Glucosamine => D-Glucosamine 6-phosphate. ATP + D-Glucosamine <=> ADP + D-Glucosamine 6-phosphate (R01961, EC 2.7.1.1). Catalysed by hexokinase: MRET_2854.

[Modules complete in this genome]
UDP-Glc biosynthesis, Glc => UDP-Glc (M00549)
UDP-Gal biosynthesis, Gal => UDP-Gal (M00554)
UDP-GlcNAc biosynthesis, eukaryotes, Fru-6P => UDP-GlcNAc (M00892)
UDP-Galf biosynthesis, UDP-Glc => UDP-Galf (M01004)
GDP-Man biosynthesis, Man => GDP-Man (M01015)
GDP-Man biosynthesis, Fru-6P => GDP-Man (M01000)
